A KEGG organism pathway
Organism: Salmonella enterica subsp. enterica serovar Typhimurium 138736 (Prokaryotes > Bacteria > Enterobacteria > Salmonella) (part 1 of 2)
Projected from a reference pathway through KEGG orthologs, so not all of it need apply to this organism.

[Reaction sequence 1]
(1) beta-D-Glucose 6-phosphate <=> D-Glucono-1,5-lactone 6-phosphate. beta-D-Glucose 6-phosphate + NADP+ <=> D-Glucono-1,5-lactone 6-phosphate + NADPH + H+ (R02736, EC 1.1.1.363, 1.1.1.49). Catalysed by glucose-6-phosphate 1-dehydrogenase: CY43_09955. Alternatively: beta-D-Glucose 6-phosphate + NAD+ <=> D-Glucono-1,5-lactone 6-phosphate + NADH + H+ (R10907, EC 1.1.1.363). Catalysed by glucose-6-phosphate 1-dehydrogenase: CY43_09955.
(2) D-Glucono-1,5-lactone 6-phosphate <=> 6-Phospho-D-gluconate. D-Glucono-1,5-lactone 6-phosphate + H2O <=> 6-Phospho-D-gluconate (R02035, EC 3.1.1.31). Catalysed by 6-phosphogluconolactonase: CY43_04225.
(3) 6-Phospho-D-gluconate <=> D-Ribulose 5-phosphate. 6-Phospho-D-gluconate + NADP+ <=> D-Ribulose 5-phosphate + CO2 + NADPH + H+ (R01528, EC 1.1.1.44). Catalysed by 6-phosphogluconate dehydrogenase: CY43_11230. Alternatively: 6-Phospho-D-gluconate + NAD+ <=> D-Ribulose 5-phosphate + CO2 + NADH + H+ (R10221, EC 1.1.1.343). Catalysed by 6-phosphogluconate dehydrogenase: CY43_11230.
(4) D-Ribulose 5-phosphate <=> D-Xylulose 5-phosphate (R01529, EC 5.1.3.1). Catalysed by ribulose-phosphate 3-epimerase: CY43_18110, CY43_21335.
(5) From the product of step 3: D-Ribulose 5-phosphate <=> D-Ribose 5-phosphate. D-Ribose 5-phosphate <=> D-Ribulose 5-phosphate (R01056, EC 5.3.1.6). Catalysed by ribose 5-phosphate isomerase A: CY43_15970.
(6) D-Ribose 5-phosphate + D-Xylulose 5-phosphate <=> Sedoheptulose 7-phosphate + D-Glyceraldehyde 3-phosphate. Sedoheptulose 7-phosphate + D-Glyceraldehyde 3-phosphate <=> D-Ribose 5-phosphate + D-Xylulose 5-phosphate (R01641, EC 2.2.1.1). Catalysed by transketolase: CY43_12525, CY43_12530, CY43_13225, CY43_16040.
(7) Sedoheptulose 7-phosphate + D-Glyceraldehyde 3-phosphate <=> D-Erythrose 4-phosphate + D-Fructose 6-phosphate (R08575, EC 2.2.1.2). Catalysed by transaldolase: CY43_00030, CY43_13220.
(8) D-Erythrose 4-phosphate + D-Xylulose 5-phosphate <=> D-Fructose 6-phosphate + D-Glyceraldehyde 3-phosphate. D-Fructose 6-phosphate + D-Glyceraldehyde 3-phosphate <=> D-Erythrose 4-phosphate + D-Xylulose 5-phosphate (R01067, EC 2.2.1.1). Catalysed by transketolase: CY43_12525, CY43_12530, CY43_13225, CY43_16040.
(9) D-Fructose 6-phosphate <=> alpha-D-Glucose 6-phosphate. alpha-D-Glucose 6-phosphate <=> D-Fructose 6-phosphate (R13199, EC 5.3.1.9). Catalysed by glucose-6-phosphate isomerase: pgi (CY43_22045); glucose-6-phosphate isomerase, archaeal: CY43_14405.
(10) alpha-D-Glucose 6-phosphate <=> beta-D-Glucose 6-phosphate (R02739, EC 5.1.3.15, 5.3.1.9). Catalysed by glucose-6-phosphate 1-epimerase: CY43_06560; glucose-6-phosphate isomerase: pgi; glucose-6-phosphate isomerase, archaeal: CY43_14405.

[Reaction sequence 2]
(1) L-Lysine <=> Cadaverine. L-Lysine <=> Cadaverine + CO2 (R00462, EC 4.1.1.18). Catalysed by lysine decarboxylase: CY43_01175, CY43_13655.
(2) Cadaverine <=> 5-Aminopentanal. Cadaverine + 2-Oxoglutarate <=> 5-Aminopentanal + L-Glutamate (R12214, EC 2.6.1.82). Catalysed by putrescine aminotransferase: CY43_16775.
(3) 5-Aminopentanal <=> 5-Aminopentanoate. 5-Aminopentanal + NAD+ + H2O <=> 5-Aminopentanoate + NADH + H+ (R12215, EC 1.2.1.19). Catalysed by aminobutyraldehyde dehydrogenase: CY43_08160.
(4) 5-Aminopentanoate <=> 5-Oxopentanoate. 5-Aminopentanoate + 2-Oxoglutarate <=> 5-Oxopentanoate + L-Glutamate (R02274, EC 2.6.1.48). Catalysed by 4-aminobutyrate aminotransferase / (S)-3-amino-2-methylpropionate transaminase / 5-aminovalerate transaminase: CY43_14595.
(5) 5-Oxopentanoate <=> Glutarate. 5-Oxopentanoate + NAD+ + H2O <=> Glutarate + NADH + H+ (R02401, EC 1.2.1.20). Catalysed by succinate-semialdehyde dehydrogenase / glutarate-semialdehyde dehydrogenase: gabD (CY43_14590), CY43_23530.
(6) Glutarate + 2-Oxoglutarate <=> (S)-2-Hydroxyglutarate + Succinate. Glutarate + 2-Oxoglutarate + Oxygen <=> (S)-2-Hydroxyglutarate + Succinate + CO2 (R12216, EC 1.14.11.64). Catalysed by glutarate dioxygenase: CY43_14580.
(7) (S)-2-Hydroxyglutarate <=> 2-Oxoglutarate. (S)-2-Hydroxyglutarate + Quinone <=> 2-Oxoglutarate + Hydroquinone (R12217, EC 1.1.5.13). Catalysed by (S)-2-hydroxyglutarate dehydrogenase: CY43_14585.

[Reaction sequence 3]
(1) 3,4-Dihydroxyphenylacetate <=> 2-Hydroxy-5-carboxymethylmuconate semialdehyde. 3,4-Dihydroxyphenylacetate + Oxygen <=> 2-Hydroxy-5-carboxymethylmuconate semialdehyde (R03303, EC 1.13.11.15). Catalysed by 3,4-dihydroxyphenylacetate 2,3-dioxygenase: CY43_05635.
(2) 2-Hydroxy-5-carboxymethylmuconate semialdehyde <=> 5-Carboxymethyl-2-hydroxymuconate. 2-Hydroxy-5-carboxymethylmuconate semialdehyde + NAD+ + H2O <=> 5-Carboxymethyl-2-hydroxymuconate + NADH + H+ (R04418, EC 1.2.1.60). Catalysed by 5-carboxymethyl-2-hydroxymuconic-semialdehyde dehydrogenase: CY43_05630.
(3) 5-Carboxymethyl-2-hydroxymuconate <=> 5-Carboxy-2-oxohept-3-enedioate (R04379, EC 5.3.3.10). Catalysed by 5-carboxymethyl-2-hydroxymuconate isomerase: CY43_05640.
(4) 5-Carboxy-2-oxohept-3-enedioate <=> 2-Hydroxyhepta-2,4-dienedioate. 5-Carboxy-2-oxohept-3-enedioate <=> 2-Hydroxyhepta-2,4-dienedioate + CO2 (R04380, EC 4.1.1.68). Catalysed by 5-oxopent-3-ene-1,2,5-tricarboxylate decarboxylase / 2-hydroxyhepta-2,4-diene-1,7-dioate isomerase: CY43_05625.
(5) 2-Hydroxyhepta-2,4-dienedioate <=> 2-Oxohept-3-enedioate. 2-Oxohept-3-enedioate <=> 2-Hydroxyhepta-2,4-dienedioate (R04134, EC 5.3.3.-). Catalysed by 5-oxopent-3-ene-1,2,5-tricarboxylate decarboxylase / 2-hydroxyhepta-2,4-diene-1,7-dioate isomerase: CY43_05625.

[Reaction sequence 4]
(1) Ascorbate <=> L-Ascorbate 6-phosphate. Protein N(pi)-phospho-L-histidine + Ascorbate <=> Protein histidine + L-Ascorbate 6-phosphate (R07671, EC 2.7.1.194). Catalysed by ascorbate PTS system EIIA or EIIAB component: CY43_12545, CY43_22860; ascorbate PTS system EIIB component: CY43_04730, CY43_12540, CY43_22855; ascorbate PTS system EIIC component: CY43_04725, CY43_12535, CY43_22850.
(2) L-Ascorbate 6-phosphate <=> 3-Dehydro-L-gulonate 6-phosphate. L-Ascorbate 6-phosphate + H2O <=> 3-Dehydro-L-gulonate 6-phosphate (R07677, EC 3.1.1.-). Catalysed by L-ascorbate 6-phosphate lactonase: CY43_22845.
(3) 3-Dehydro-L-gulonate 6-phosphate <=> L-Xylulose 5-phosphate. 3-Dehydro-L-gulonate 6-phosphate + H+ <=> L-Xylulose 5-phosphate + CO2 (R07125, EC 4.1.1.85). Catalysed by 3-dehydro-L-gulonate-6-phosphate decarboxylase: sgbH (CY43_19075), ulaD (CY43_22865).
(4) L-Xylulose 5-phosphate <=> L-Ribulose 5-phosphate. L-Ribulose 5-phosphate <=> L-Xylulose 5-phosphate (R03244, EC 5.1.3.22). Catalysed by L-ribulose-5-phosphate 3-epimerase: CY43_19080, CY43_22870.
(5) L-Ribulose 5-phosphate <=> D-Xylulose 5-phosphate (R05850, EC 5.1.3.4). Catalysed by L-ribulose-5-phosphate 4-epimerase: araD (CY43_00495), araD (CY43_19085), araD (CY43_22875).

[Reaction sequence 5 (genes listed for only part of it)]
(1) Oxaloacetate + Propanoyl-CoA <=> 2-Methylcitrate. 2-Methylcitrate + CoA <=> Propanoyl-CoA + Oxaloacetate + H2O (R00931, EC 2.3.3.5). Catalysed by 2-methylcitrate synthase: CY43_02165.
(2) 2-Methylcitrate <=> 2-Methyl-trans-aconitate. Reaction R11263. No gene is listed for this step.
(3) 2-Methyl-trans-aconitate <=> (Z)-But-2-ene-1,2,3-tricarboxylate. Reaction R11264. No gene is listed for this step.
* Alternative to steps 2-3: 2-Methylcitrate <=> (Z)-But-2-ene-1,2,3-tricarboxylate. 2-Methylcitrate <=> (Z)-But-2-ene-1,2,3-tricarboxylate + H2O (R04424, EC 4.2.1.79). Catalysed by 2-methylcitrate dehydratase: prpD (CY43_02170).
(4) (Z)-But-2-ene-1,2,3-tricarboxylate <=> (2S,3R)-3-Hydroxybutane-1,2,3-tricarboxylate. (2S,3R)-3-Hydroxybutane-1,2,3-tricarboxylate <=> (Z)-But-2-ene-1,2,3-tricarboxylate + H2O (R04425, EC 4.2.1.99). Catalysed by aconitate hydratase 2 / 2-methylisocitrate dehydratase: CY43_00795; aconitate hydratase A / 2-methylisocitrate dehydratase: CY43_08745.
(5) (2S,3R)-3-Hydroxybutane-1,2,3-tricarboxylate <=> Succinate. (2S,3R)-3-Hydroxybutane-1,2,3-tricarboxylate <=> Pyruvate + Succinate (R00409, EC 4.1.3.30). Catalysed by isocitrate/methylisocitrate lyase: CY43_21845; methylisocitrate lyase: prpB (CY43_02160).
(6) Succinate <=> Fumarate. Quinone + Succinate <=> Hydroquinone + Fumarate (R02164, EC 1.3.5.1). Catalysed by succinate dehydrogenase flavoprotein subunit: sdhA (CY43_03955); succinate dehydrogenase iron-sulfur subunit: sdhB (CY43_03960); succinate dehydrogenase cytochrome b subunit: sdhC (CY43_03945); succinate dehydrogenase membrane anchor subunit: sdhD (CY43_03950); succinate dehydrogenase flavoprotein subunit: CY43_22650; succinate dehydrogenase iron-sulfur subunit: CY43_22645; succinate dehydrogenase subunit C: CY43_22640; succinate dehydrogenase subunit D: CY43_22635.
(7) Fumarate <=> (S)-Malate. (S)-Malate <=> Fumarate + H2O (R01082, EC 4.2.1.2). Catalysed by fumarate hydratase D: CY43_07060; fumarate hydratase, class I: CY43_07470, CY43_22445; fumarate hydratase subunit alpha: CY43_04110; fumarate hydratase subunit beta: CY43_04105; fumarate hydratase, class II: fumC (CY43_07475).
(8) (S)-Malate <=> Oxaloacetate. (S)-Malate + NAD+ <=> Oxaloacetate + NADH + H+ (R00342, EC 1.1.1.37). Catalysed by malate dehydrogenase: CY43_17490.

[Reaction sequence 6]
(1) D-Ribulose 5-phosphate + Formaldehyde <=> D-arabino-Hex-3-ulose 6-phosphate (R05338, EC 4.1.2.43). Catalysed by 3-hexulose-6-phosphate synthase: CY43_14395.
(2) D-arabino-Hex-3-ulose 6-phosphate <=> D-Fructose 6-phosphate (R05339, EC 5.3.1.27). Catalysed by 6-phospho-3-hexuloisomerase: CY43_14400.
(3) D-Fructose 6-phosphate <=> D-Fructose 1,6-bisphosphate. ATP + D-Fructose 6-phosphate <=> ADP + D-Fructose 1,6-bisphosphate (R00756, EC 2.7.1.11). Catalysed by 6-phosphofructokinase 1: CY43_21245; 6-phosphofructokinase 2: CY43_06755.
(4) D-Fructose 1,6-bisphosphate <=> D-Glyceraldehyde 3-phosphate. D-Fructose 1,6-bisphosphate <=> Glycerone phosphate + D-Glyceraldehyde 3-phosphate (R01068, EC 4.1.2.13). Catalysed by fructose-bisphosphate aldolase, class II: CY43_16000; fructose-bisphosphate aldolase, class I: CY43_11525.

[Reaction sequence 7]
(1) beta-D-Glucose 6-phosphate <=> D-Glucono-1,5-lactone 6-phosphate. Reaction R02736 (CY43_09955), as in step 1 of reaction sequence 1.
(2) D-Glucono-1,5-lactone 6-phosphate <=> 6-Phospho-D-gluconate. Reaction R02035 (CY43_04225), as in step 2 of reaction sequence 1.
(3) 6-Phospho-D-gluconate <=> 2-Dehydro-3-deoxy-6-phospho-D-gluconate. 6-Phospho-D-gluconate <=> 2-Dehydro-3-deoxy-6-phospho-D-gluconate + H2O (R02036, EC 4.2.1.12). Catalysed by phosphogluconate dehydratase: CY43_09950.
(4) 2-Dehydro-3-deoxy-6-phospho-D-gluconate <=> D-Glyceraldehyde 3-phosphate + Pyruvate (R05605, EC 4.1.2.14). Catalysed by 2-dehydro-3-deoxyphosphogluconate aldolase / (4S)-4-hydroxy-2-oxoglutarate aldolase: CY43_09945; 2-dehydro-3-deoxy-phosphogluconate aldolase: CY43_19540.

[Reaction sequence 8]
(1) Sulfate <=> Adenylyl sulfate. ATP + Sulfate <=> Diphosphate + Adenylyl sulfate (R00529, EC 2.7.7.4). Catalysed by sulfate adenylyltransferase subunit 1: cysN (CY43_15310); sulfate adenylyltransferase subunit 2: CY43_15315.
(2) Adenylyl sulfate <=> 3'-Phosphoadenylyl sulfate. ATP + Adenylyl sulfate <=> ADP + 3'-Phosphoadenylyl sulfate (R00509, EC 2.7.1.25). Catalysed by adenylylsulfate kinase: CY43_15305.
(3) 3'-Phosphoadenylyl sulfate <=> Sulfite. Thioredoxin + 3'-Phosphoadenylyl sulfate <=> Thioredoxin disulfide + Sulfite + Adenosine 3',5'-bisphosphate (R02021, EC 1.8.4.8). Catalysed by phosphoadenosine phosphosulfate reductase: CY43_15370.
(4) Sulfite <=> Hydrogen sulfide. Hydrogen sulfide + 3 NADP+ + 3 H2O <=> Sulfite + 3 NADPH + 3 H+ (R00858, EC 1.8.1.2). Catalysed by sulfite reductase (NADPH) flavoprotein alpha-component: cysJ (CY43_15380); sulfite reductase (NADPH) hemoprotein beta-component: CY43_15375; anaerobic sulfite reductase subunit C: CY43_13610; anaerobic sulfite reductase subunit A: CY43_13600; anaerobic sulfite reductase subunit B: CY43_13605.

[Reaction sequence 9]
(1) Nitrate => Nitrite. Nitrite + Acceptor + H2O <=> Nitrate + Reduced acceptor (R00798, EC 1.7.99.-). Catalysed by nitrate reductase / nitrite oxidoreductase, alpha subunit: narZ (CY43_08055), narZ (CY43_09010); nitrate reductase / nitrite oxidoreductase, beta subunit: narH (CY43_08060), narH (CY43_09005); nitrate reductase gamma subunit: narI (CY43_08070), narI (CY43_08995); nitrate reductase (cytochrome): CY43_12125; nitrate reductase (cytochrome), electron transfer subunit: napB (CY43_12110). Alternatively: Nitrate + Hydroquinone <=> Nitrite + Quinone + H2O (R09497, EC 1.7.5.1). Catalysed by nitrate reductase / nitrite oxidoreductase, alpha subunit: narZ; nitrate reductase / nitrite oxidoreductase, beta subunit: narH; nitrate reductase gamma subunit: narI. Alternatively: 2 Ferrocytochrome + Nitrate <=> 2 Ferricytochrome + Nitrite + H2O (R03071, EC 1.9.6.1). Catalysed by nitrate reductase (cytochrome): CY43_12125.
(2) Nitrite <=> Ammonia. Ammonia + 3 NAD+ + 2 H2O <=> Nitrite + 3 NADH + 3 H+ (R00787, EC 1.7.1.15). Catalysed by nitrite reductase (NADH) large subunit: CY43_18065; nitrite reductase (NADH) small subunit: nirD (CY43_18070). Alternatively: Ammonia + 2 H2O + 6 Ferricytochrome c <=> Nitrite + 6 Ferrocytochrome c + 6 H+ (R05712, EC 1.7.2.2). Catalysed by nitrite reductase (cytochrome c-552): nrfA (CY43_22320).

[Reaction sequence 10]
(1) Acetyl-CoA <=> Acetyl phosphate. Acetyl-CoA + Orthophosphate <=> CoA + Acetyl phosphate (R00230, EC 2.3.1.8). Catalysed by phosphate acetyltransferase: CY43_12515.
(2) Acetyl phosphate <=> Acetate. ATP + Acetate <=> ADP + Acetyl phosphate (R00315, EC 2.7.2.1). Catalysed by acetate kinase: CY43_12510.

[Reaction sequence 11 (genes listed for only part of it)]
(1) CO2 + D-Ribulose 1,5-bisphosphate <=> 3-Phospho-D-glycerate. Reaction R00024. No gene is listed for this step.
(2) 3-Phospho-D-glycerate <=> 3-Phospho-D-glyceroyl phosphate. ATP + 3-Phospho-D-glycerate <=> ADP + 3-Phospho-D-glyceroyl phosphate (R01512, EC 2.7.2.3). Catalysed by phosphoglycerate kinase: CY43_16005.
(3) 3-Phospho-D-glyceroyl phosphate <=> D-Glyceraldehyde 3-phosphate. D-Glyceraldehyde 3-phosphate + Orthophosphate + NAD+ <=> 3-Phospho-D-glyceroyl phosphate + NADH + H+ (R01061, EC 1.2.1.12). Catalysed by glyceraldehyde 3-phosphate dehydrogenase (phosphorylating): CY43_06570.
(4) D-Glyceraldehyde 3-phosphate <=> Glycerone phosphate (R01015, EC 5.3.1.1). Catalysed by triosephosphate isomerase (TIM): CY43_21340.
(5) D-Glyceraldehyde 3-phosphate + Glycerone phosphate <=> D-Fructose 1,6-bisphosphate. Reaction R01068 (CY43_16000, CY43_11525), as in step 4 of reaction sequence 6.
(6) D-Fructose 1,6-bisphosphate <=> D-Fructose 6-phosphate. D-Fructose 1,6-bisphosphate + H2O <=> D-Fructose 6-phosphate + Orthophosphate (R00762, EC 3.1.3.11). Catalysed by fructose-1,6-bisphosphatase II: CY43_21360; fructose-1,6-bisphosphatase I: CY43_23005.
(7) D-Fructose 6-phosphate + D-Glyceraldehyde 3-phosphate <=> D-Erythrose 4-phosphate + D-Xylulose 5-phosphate. Reaction R01067 (CY43_12525, CY43_12530, CY43_13225, CY43_16040), as in step 8 of reaction sequence 1.
(8) D-Erythrose 4-phosphate + Glycerone phosphate <=> Sedoheptulose 1,7-bisphosphate. Sedoheptulose 1,7-bisphosphate <=> Glycerone phosphate + D-Erythrose 4-phosphate (R01829, EC 4.1.2.13). Catalysed by fructose-bisphosphate aldolase, class II: CY43_16000; fructose-bisphosphate aldolase, class I: CY43_11525.
(9) From the product of step 7: D-Erythrose 4-phosphate + D-Fructose 6-phosphate <=> Sedoheptulose 7-phosphate + D-Glyceraldehyde 3-phosphate. Reaction R08575 (CY43_00030, CY43_13220), as in step 7 of reaction sequence 1.
(10) From the product of step 8: Sedoheptulose 1,7-bisphosphate <=> Sedoheptulose 7-phosphate. Reaction R01845. No gene is listed for this step.
(11) Sedoheptulose 7-phosphate + D-Glyceraldehyde 3-phosphate <=> D-Ribose 5-phosphate + D-Xylulose 5-phosphate. Reaction R01641 (CY43_12525, CY43_12530, CY43_13225, CY43_16040), as in step 6 of reaction sequence 1.
(12) D-Ribose 5-phosphate <=> D-Ribulose 5-phosphate. Reaction R01056 (CY43_15970), as in step 5 of reaction sequence 1.
(13) From the product of step 11: D-Xylulose 5-phosphate <=> D-Ribulose 5-phosphate. Reaction R01529 (CY43_18110, CY43_21335), as in step 4 of reaction sequence 1.
(14) D-Ribulose 5-phosphate <=> D-Ribulose 1,5-bisphosphate. ATP + D-Ribulose 5-phosphate <=> ADP + D-Ribulose 1,5-bisphosphate (R01523, EC 2.7.1.19). Catalysed by phosphoribulokinase: CY43_18015.

[Reaction sequence 12 (genes listed for only part of it)]
(1) Acetyl-CoA <=> Pyruvate. 2 Reduced ferredoxin + Acetyl-CoA + CO2 + 2 H+ <=> 2 Oxidized ferredoxin + Pyruvate + CoA (R01196, EC 1.2.7.1). Catalysed by pyruvate-ferredoxin/flavodoxin oxidoreductase: CY43_08425. Alternatively: Pyruvate + CoA + Oxidized flavodoxin <=> Acetyl-CoA + CO2 + Reduced flavodoxin (R10866, EC 1.2.8.1). Catalysed by pyruvate-ferredoxin/flavodoxin oxidoreductase: CY43_08425.
(2) Pyruvate <=> Phosphoenolpyruvate. ATP + Pyruvate + H2O <=> AMP + Phosphoenolpyruvate + Orthophosphate (R00199, EC 2.7.9.2). Catalysed by pyruvate, water dikinase: CY43_06870.
(3) Phosphoenolpyruvate <=> Oxaloacetate. Orthophosphate + Oxaloacetate <=> H2O + Phosphoenolpyruvate + CO2 (R00345, EC 4.1.1.31). Catalysed by phosphoenolpyruvate carboxylase: CY43_21530.
(4) Oxaloacetate <=> (S)-Malate. Reaction R00342 (CY43_17490), as in step 8 of reaction sequence 5.
(5) (S)-Malate <=> Fumarate. Reaction R01082 (CY43_07060, CY43_07470, CY43_22445, CY43_04110, CY43_04105, fumC), as in step 7 of reaction sequence 5.
(6) Fumarate <=> Succinate. Reaction R02164 (sdhA, sdhB, sdhC, sdhD, CY43_22650, CY43_22645, CY43_22640, CY43_22635), as in step 6 of reaction sequence 5.
(7) Succinate <=> Succinyl-CoA. ATP + Succinate + CoA <=> ADP + Orthophosphate + Succinyl-CoA (R00405, EC 6.2.1.5). Catalysed by succinyl-CoA synthetase alpha subunit: CY43_03980; succinyl-CoA synthetase beta subunit: sucC (CY43_03975).
(8) Succinyl-CoA <=> 2-Oxoglutarate. Reaction R01197. No gene is listed for this step.
(9) 2-Oxoglutarate <=> Isocitrate. Isocitrate + NADP+ <=> 2-Oxoglutarate + CO2 + NADPH + H+ (R00267, EC 1.1.1.42). Catalysed by isocitrate dehydrogenase: CY43_06315.
(10) Isocitrate <=> cis-Aconitate. Isocitrate <=> cis-Aconitate + H2O (R01900, EC 4.2.1.3). Catalysed by aconitate hydratase 2 / 2-methylisocitrate dehydratase: CY43_00795; aconitate hydratase A / 2-methylisocitrate dehydratase: CY43_08745.
(11) cis-Aconitate <=> Citrate. Citrate <=> cis-Aconitate + H2O (R01325, EC 4.2.1.3). Catalysed by aconitate hydratase 2 / 2-methylisocitrate dehydratase: CY43_00795; aconitate hydratase A / 2-methylisocitrate dehydratase: CY43_08745.
(12) Citrate <=> (3S)-Citryl-CoA. Reaction R01322. No gene is listed for this step.
(13) (3S)-Citryl-CoA <=> Oxaloacetate + Acetyl-CoA. Reaction R00354. No gene is listed for this step.

[Reaction sequence 13 (genes listed for only part of it)]
(1) Acetyl-CoA <=> Pyruvate. Reaction R01196 (CY43_08425), as in step 1 of reaction sequence 12.
(2) Pyruvate <=> Phosphoenolpyruvate. Reaction R00199 (CY43_06870), as in step 2 of reaction sequence 12.
(3) Phosphoenolpyruvate <=> Oxaloacetate. Reaction R00345 (CY43_21530), as in step 3 of reaction sequence 12.
(4) Oxaloacetate <=> (S)-Malate. Reaction R00342 (CY43_17490), as in step 8 of reaction sequence 5.
(5) (S)-Malate <=> Fumarate. Reaction R01082 (CY43_07060, CY43_07470, CY43_22445, CY43_04110, CY43_04105, fumC), as in step 7 of reaction sequence 5.
(6) Fumarate <=> Succinate. Reaction R02164 (sdhA, sdhB, sdhC, sdhD, CY43_22650, CY43_22645, CY43_22640, CY43_22635), as in step 6 of reaction sequence 5.
(7) Succinate <=> Succinyl-CoA. Reaction R00405 (CY43_03980, sucC), as in step 7 of reaction sequence 12.
(8) Succinyl-CoA <=> Succinate semialdehyde. Reaction R09280. No gene is listed for this step.
(9) Succinate semialdehyde <=> 4-Hydroxybutanoic acid. Reaction R09281. No gene is listed for this step.
(10) 4-Hydroxybutanoic acid <=> 4-Hydroxybutyryl-CoA. Reaction R09279. No gene is listed for this step.
(11) 4-Hydroxybutyryl-CoA <=> Crotonoyl-CoA. Reaction R10782. No gene is listed for this step.
(12) Crotonoyl-CoA <=> (S)-3-Hydroxybutanoyl-CoA. (S)-3-Hydroxybutanoyl-CoA <=> Crotonoyl-CoA + H2O (R03026, EC 4.2.1.17). Catalysed by 3-hydroxyacyl-CoA dehydrogenase / enoyl-CoA hydratase / 3-hydroxybutyryl-CoA epimerase: fadJ (CY43_12775); 3-hydroxyacyl-CoA dehydrogenase / enoyl-CoA hydratase / 3-hydroxybutyryl-CoA epimerase / enoyl-CoA isomerase: fadB (CY43_20835).
(13) (S)-3-Hydroxybutanoyl-CoA <=> Acetoacetyl-CoA. (S)-3-Hydroxybutanoyl-CoA + NAD+ <=> Acetoacetyl-CoA + NADH + H+ (R01975, EC 1.1.1.35). Catalysed by 3-hydroxyacyl-CoA dehydrogenase / enoyl-CoA hydratase / 3-hydroxybutyryl-CoA epimerase: fadJ; 3-hydroxyacyl-CoA dehydrogenase / enoyl-CoA hydratase / 3-hydroxybutyryl-CoA epimerase / enoyl-CoA isomerase: fadB.
(14) Acetoacetyl-CoA <=> Acetyl-CoA. 2 Acetyl-CoA <=> CoA + Acetoacetyl-CoA (R00238, EC 2.3.1.16, 2.3.1.9). Catalysed by acetyl-CoA C-acetyltransferase: CY43_15740; acetyl-CoA acyltransferase: fadI (CY43_12780), fadA (CY43_20830).

[Reaction sequence 14 (genes listed for only part of it)]
(1) D-Galacturonate <=> D-Tagaturonate (R01983, EC 5.3.1.12). Catalysed by glucuronate isomerase: CY43_16355.
(2) D-Tagaturonate <=> D-Altronate. Reaction R02555. No gene is listed for this step.
(3) D-Altronate <=> 2-Dehydro-3-deoxy-D-gluconate. D-Altronate <=> 2-Dehydro-3-deoxy-D-gluconate + H2O (R01540, EC 4.2.1.7). Catalysed by altronate dehydratase small subunit: CY43_03535; altronate dehydratase large subunit: CY43_03540.
(4) 2-Dehydro-3-deoxy-D-gluconate <=> 2-Dehydro-3-deoxy-6-phospho-D-gluconate. ATP + 2-Dehydro-3-deoxy-D-gluconate <=> ADP + 2-Dehydro-3-deoxy-6-phospho-D-gluconate (R01541, EC 2.7.1.45). Catalysed by 2-dehydro-3-deoxygluconokinase: CY43_18745.
(5) 2-Dehydro-3-deoxy-6-phospho-D-gluconate <=> Pyruvate + D-Glyceraldehyde 3-phosphate. Reaction R05605 (CY43_09945, CY43_19540), as in step 4 of reaction sequence 7.

[Further reactions]
* Acetyl-CoA <=> Malonyl-CoA. ATP + Acetyl-CoA + HCO3- <=> ADP + Orthophosphate + Malonyl-CoA (R00742, EC 6.4.1.2). Catalysed by acetyl-CoA carboxylase, biotin carboxylase subunit: CY43_17600; acetyl-CoA carboxylase carboxyl transferase subunit alpha: CY43_01165; acetyl-CoA carboxylase carboxyl transferase subunit beta: CY43_12665; acetyl-CoA carboxylase biotin carboxyl carrier protein: CY43_17595.
* 3-Hydroxypropionyl-CoA <=> Propenoyl-CoA. 3-Hydroxypropionyl-CoA <=> Propenoyl-CoA + H2O (R03045, EC 4.2.1.17). Catalysed by 3-hydroxyacyl-CoA dehydrogenase / enoyl-CoA hydratase / 3-hydroxybutyryl-CoA epimerase: fadJ; 3-hydroxyacyl-CoA dehydrogenase / enoyl-CoA hydratase / 3-hydroxybutyryl-CoA epimerase / enoyl-CoA isomerase: fadB.
* Propenoyl-CoA <=> Propanoyl-CoA. Propanoyl-CoA + NADP+ <=> Propenoyl-CoA + NADPH + H+ (R00919, EC 1.3.1.-). Catalysed by acrylyl-CoA reductase (NADPH): CY43_17580.
* 3-Methylfumaryl-CoA <=> (3S)-Citramalyl-CoA. 3-Methylfumaryl-CoA + H2O <=> (3S)-Citramalyl-CoA (R09282, EC 4.2.1.153). Catalysed by 3-methylfumaryl-CoA hydratase: CY43_04590.
* Acetaldehyde <=> Acetyl-CoA. Acetaldehyde + CoA + NAD+ <=> Acetyl-CoA + NADH + H+ (R00228, EC 1.2.1.10). Catalysed by aldehyde dehydrogenase: CY43_13170; acetaldehyde dehydrogenase / alcohol dehydrogenase: CY43_08935.
* Oxaloacetate + Acetyl-CoA <=> Citrate. Citrate + CoA <=> Acetyl-CoA + H2O + Oxaloacetate (R00351, EC 2.3.3.1, 2.3.3.5). Catalysed by citrate synthase: gltA (CY43_03940); 2-methylcitrate synthase: CY43_02165.
* Isocitrate <=> Oxalosuccinate. Isocitrate + NADP+ <=> Oxalosuccinate + NADPH + H+ (R01899, EC 1.1.1.42). Catalysed by isocitrate dehydrogenase: CY43_06315.
* Oxalosuccinate <=> 2-Oxoglutarate. Oxalosuccinate <=> 2-Oxoglutarate + CO2 (R00268, EC 1.1.1.42). Catalysed by isocitrate dehydrogenase: CY43_06315.
* 2-Oxoglutarate <=> L-Glutamate. L-Glutamate + NADP+ + H2O <=> 2-Oxoglutarate + Ammonia + NADPH + H+ (R00248, EC 1.4.1.13, 1.4.1.3, 1.4.1.4). Catalysed by glutamate dehydrogenase (NAD(P)+): CY43_09170; glutamate dehydrogenase (NADP+): CY43_06615; glutamate synthase (NADPH) large chain: gltB (CY43_17345); glutamate synthase (NADPH) small chain: CY43_17350.
* L-Lysine <=> D-Lysine (R00460, EC 5.1.1.10). Catalysed by amino-acid racemase: CY43_15720.
* 2-Oxoadipate <=> (R)-2-Hydroxyglutarate. 2-Oxoadipate + Oxygen <=> (R)-2-Hydroxyglutarate + CO2 (R13011, EC 1.13.11.93). Catalysed by 2-oxoadipate dioxygenase/decarboxylase: CY43_08290.
* (R)-2-Hydroxyglutarate <=> 2-Oxoglutarate (R13036, EC 1.1.-.-). Catalysed by (R)-2-hydroxyglutarate dehydrogenase: CY43_06945.
* Glycine <=> L-Serine. 5,10-Methylenetetrahydrofolate + Glycine + H2O <=> Tetrahydrofolate + L-Serine (R00945, EC 2.1.2.1). Catalysed by glycine hydroxymethyltransferase: CY43_13635.
* Hydroxypyruvate <=> D-Glycerate. D-Glycerate + NAD+ <=> Hydroxypyruvate + NADH + H+ (R01388, EC 1.1.1.81). Catalysed by glyoxylate/hydroxypyruvate/2-ketogluconate reductase: CY43_18930; glyoxylate/hydroxypyruvate reductase: ghrA (CY43_05795).
* D-Glycerate <=> 2-Phospho-D-glycerate. D-Glycerate + ATP <=> 2-Phospho-D-glycerate + ADP (R08572, EC 2.7.1.165). Catalysed by glycerate 2-kinase: CY43_15440, CY43_16915.
* 2-Phospho-D-glycerate <=> Phosphoenolpyruvate. 2-Phospho-D-glycerate <=> Phosphoenolpyruvate + H2O (R00658, EC 4.2.1.11). Catalysed by enolase 1/2/3: eno (CY43_15400).
* 5-Carboxy-2-pentenoyl-CoA <=> (3S)-3-Hydroxyadipyl-CoA. 5-Carboxy-2-pentenoyl-CoA + H2O <=> (3S)-3-Hydroxyadipyl-CoA (R06942, EC 4.2.1.17). Catalysed by 3-hydroxyacyl-CoA dehydrogenase / enoyl-CoA hydratase / 3-hydroxybutyryl-CoA epimerase: fadJ; 3-hydroxyacyl-CoA dehydrogenase / enoyl-CoA hydratase / 3-hydroxybutyryl-CoA epimerase / enoyl-CoA isomerase: fadB.
* (3S)-3-Hydroxyadipyl-CoA <=> 3-Oxoadipyl-CoA. (3S)-3-Hydroxyadipyl-CoA + NAD+ <=> 3-Oxoadipyl-CoA + NADH + H+ (R06941, EC 1.1.1.35). Catalysed by 3-hydroxyacyl-CoA dehydrogenase / enoyl-CoA hydratase / 3-hydroxybutyryl-CoA epimerase: fadJ; 3-hydroxyacyl-CoA dehydrogenase / enoyl-CoA hydratase / 3-hydroxybutyryl-CoA epimerase / enoyl-CoA isomerase: fadB.
* 3-Oxoadipyl-CoA <=> Succinyl-CoA. Succinyl-CoA + Acetyl-CoA <=> CoA + 3-Oxoadipyl-CoA (R00829, EC 2.3.1.16). Catalysed by acetyl-CoA acyltransferase: fadI, fadA.
* Acetate <=> Acetyl-CoA. ATP + Acetate + CoA <=> AMP + Diphosphate + Acetyl-CoA (R00235, EC 6.2.1.1). Catalysed by acetyl-CoA synthetase: CY43_22315.
* CO2 <=> Formate. CO2 + Hydrogen <=> Formate (R12754, EC 1.17.98.5). Catalysed by formate dehydrogenase (hydrogenase) / hydrogen-dependent carbon dioxide reductase: CY43_22360, CY43_22365.
* 10-Formyltetrahydrofolate <=> 5,10-Methenyltetrahydrofolate. 5,10-Methenyltetrahydrofolate + H2O <=> 10-Formyltetrahydrofolate + H+ (R01655, EC 3.5.4.9). Catalysed by methylenetetrahydrofolate dehydrogenase (NADP+) / methenyltetrahydrofolate cyclohydrolase: CY43_02995.
* 5,10-Methenyltetrahydrofolate <=> 5,10-Methylenetetrahydrofolate. 5,10-Methylenetetrahydrofolate + NADP+ <=> 5,10-Methenyltetrahydrofolate + NADPH (R01220, EC 1.5.1.5). Catalysed by methylenetetrahydrofolate dehydrogenase (NADP+) / methenyltetrahydrofolate cyclohydrolase: CY43_02995.
* 5,10-Methylenetetrahydrofolate <=> 5-Methyltetrahydrofolate. 5-Methyltetrahydrofolate + NAD+ <=> 5,10-Methylenetetrahydrofolate + NADH + H+ (R07168, EC 1.5.1.54). Catalysed by methylenetetrahydrofolate reductase (NADH): metF (CY43_21465).
* (2R)-3-Sulfolactate <=> 3-Sulfopyruvate. (2R)-3-Sulfolactate + NAD+ <=> 3-Sulfopyruvate + NADH + H+ (R07136, EC 1.1.1.37). Catalysed by malate dehydrogenase: CY43_17490.
* D-Galactonate <=> 2-Dehydro-3-deoxy-D-galactonate. D-Galactonate <=> 2-Dehydro-3-deoxy-D-galactonate + H2O (R03033, EC 4.2.1.6). Catalysed by galactonate dehydratase: CY43_19865.
* L-Aspartate <=> 4-Phospho-L-aspartate. ATP + L-Aspartate <=> ADP + 4-Phospho-L-aspartate (R00480, EC 2.7.2.4). Catalysed by aspartate kinase: CY43_22040; bifunctional aspartokinase / homoserine dehydrogenase 1: thrA (CY43_00005); bifunctional aspartokinase / homoserine dehydrogenase 2: metL (CY43_21440).
* 4-Phospho-L-aspartate <=> L-Aspartate 4-semialdehyde. L-Aspartate 4-semialdehyde + Orthophosphate + NADP+ <=> 4-Phospho-L-aspartate + NADPH + H+ (R02291, EC 1.2.1.11). Catalysed by aspartate-semialdehyde dehydrogenase: CY43_18385.
* 3-Oxopropanoate <=> Acetyl-CoA. 3-Oxopropanoate + CoA + NAD+ <=> Acetyl-CoA + CO2 + NADH + H+ (R00705, EC 1.2.1.18, 1.2.1.27). Catalysed by malonate-semialdehyde dehydrogenase (acetylating) / methylmalonate-semialdehyde dehydrogenase: CY43_23045.
* 3-Oxopropanoate <=> Acetyl-CoA. 3-Oxopropanoate + CoA + NADP+ <=> Acetyl-CoA + CO2 + NADPH + H+ (R00706, EC 1.2.1.18). Catalysed by malonate-semialdehyde dehydrogenase (acetylating) / methylmalonate-semialdehyde dehydrogenase: CY43_23045.
* Oxaloacetate <=> Phosphoenolpyruvate. ATP + Oxaloacetate <=> ADP + Phosphoenolpyruvate + CO2 (R00341, EC 4.1.1.49). Catalysed by phosphoenolpyruvate carboxykinase (ATP): CY43_18195.
* (S)-Malate <=> Pyruvate + CO2. (S)-Malate + NADP+ <=> Pyruvate + CO2 + NADPH + H+ (R00216, EC 1.1.1.40). Catalysed by malate dehydrogenase (oxaloacetate-decarboxylating)(NADP+): CY43_13215.
* Acetaldehyde <=> Acetate. Acetaldehyde + NADP+ + H2O <=> Acetate + NADPH + H+ (R00711, EC 1.2.1.-). Catalysed by aldehyde dehydrogenase: CY43_19100.
* Ethylene glycol <=> Glycolaldehyde. Ethylene glycol + NAD+ <=> Glycolaldehyde + NADH + H+ (R01781, EC 1.1.1.77). Catalysed by lactaldehyde reductase: CY43_15510.
* Glycolate <=> Glyoxylate. Glycolate + NADP+ <=> Glyoxylate + NADPH + H+ (R00465, EC 1.1.1.79). Catalysed by glyoxylate/hydroxypyruvate/2-ketogluconate reductase: CY43_18930; glyoxylate/hydroxypyruvate reductase: ghrA.
* (S)-Malate <=> Glyoxylate. (S)-Malate + CoA <=> Acetyl-CoA + H2O + Glyoxylate (R00472, EC 2.3.3.9). Catalysed by malate synthase: CY43_21840.
* Pyruvate <=> Phosphoenolpyruvate. ATP + Pyruvate <=> ADP + Phosphoenolpyruvate (R00200, EC 2.7.1.40). Catalysed by pyruvate kinase: CY43_07010, CY43_09965.
* Phosphonoacetaldehyde <=> Acetaldehyde. Phosphonoacetaldehyde + H2O <=> Acetaldehyde + Orthophosphate (R00747, EC 3.11.1.1). Catalysed by phosphonoacetaldehyde hydrolase: CY43_02500.
* Pyruvate <=> Acetyl-CoA. Pyruvate + CoA + NAD+ <=> Acetyl-CoA + CO2 + NADH + H+ (R00209, EC 1.2.1.104). Catalysed by pyruvate dehydrogenase E1 component: aceE (CY43_00760); dihydrolipoyl dehydrogenase: CY43_00770; pyruvate dehydrogenase E2 component (dihydrolipoyllysine-residue acetyltransferase): aceF (CY43_00765).
* Pyruvate <=> Acetyl-CoA. Acetyl-CoA + Formate <=> CoA + Pyruvate (R00212, EC 2.3.1.54). Catalysed by formate C-acetyltransferase: CY43_04975, CY43_16890.
* Pyruvate + Succinate semialdehyde <=> 2,4-Dihydroxyhept-2-enedioate. Succinate semialdehyde + Pyruvate <=> 2,4-Dihydroxyhept-2-enedioate (R01647, EC 4.1.2.52). Catalysed by 4-hydroxy-2-oxoheptanedioate aldolase: CY43_05650.
* Succinate semialdehyde <=> Succinate. Succinate semialdehyde + NAD+ + H2O <=> Succinate + NADH + H+ (R00713, EC 1.2.1.16, 1.2.1.24). Catalysed by succinate-semialdehyde dehydrogenase / glutarate-semialdehyde dehydrogenase: gabD, CY43_23530; succinate-semialdehyde dehydrogenase: CY43_07765.
* Succinate semialdehyde <=> Succinate. Succinate semialdehyde + NADP+ + H2O <=> Succinate + NADPH + H+ (R00714, EC 1.2.1.16, 1.2.1.79). Catalysed by succinate-semialdehyde dehydrogenase / glutarate-semialdehyde dehydrogenase: gabD, CY43_23530; succinate-semialdehyde dehydrogenase: CY43_07765.
* L-Glutamate <=> L-Glutamine. 2 L-Glutamate + NADP+ <=> L-Glutamine + 2-Oxoglutarate + NADPH + H+ (R00114, EC 1.4.1.13). Catalysed by glutamate synthase (NADPH) large chain: gltB; glutamate synthase (NADPH) small chain: CY43_17350.

Name of this pathway: Microbial metabolism in diverse environments - Salmonella enterica subsp. enterica serovar Typhimurium 138736
KEGG pathway seni01120
Class: Pathway map
